One subsystem of tarmodel3 (hongzhonglu/AlphaGEM), a genome-scale metabolic model of an organism or community that the file does not name: 12 reactions and 10 genes.

1. 5,10-methylenetetrahydrofolate reductase (NADPH), EC 1.5.1.20
   5,10-methylenetetrahydrofolate + H+ + NADPH → 5-methyltetrahydrofolate + NADP(+)  (cytosol)
   Genes: Q5AEI0 or Q5A5S8
   Evidence: PMID 21623372
   Note: model.S(601,63) curated (PR #222)

2. methylenetetrahydrofolate dehydrogenase (NADP), EC 1.5.1.5, 3.5.4.9, 6.3.4.3
   5,10-methylenetetrahydrofolate + NADP(+) ⇌ 5,10-methenyl-THF + NADPH  (cytosol)
   Genes: Q59SM8 or Q59SM8 or A0A1D8PRL4

3. methenyltetrahydrofolate cyclohydrolase, EC 1.5.1.5, 3.5.4.9, 6.3.4.3
   5,10-methenyl-THF + H2O ⇌ 10-formyl-THF + H+  (cytosol)
   Genes: Q59SM8 or Q59SM8 or A0A1D8PRL4

4. 5-formethyltetrahydrofolate cyclo-ligase, EC 6.3.3.2
   5-formyltetrahydrofolic acid + ATP → 5,10-methenyl-THF + ADP + phosphate  (cytosol)
   Genes: Q59TA8

5. formate-tetrahydrofolate ligase, EC 1.5.1.5, 3.5.4.9, 6.3.4.3
   ATP + formate + THF → 10-formyl-THF + ADP + phosphate  (cytosol)
   Genes: Q59SM8 or Q59SM8 or A0A1D8PRL4
   Evidence: PMID 10871621, 1916088, 8852837

6. formate-tetrahydrofolate ligase, EC 1.5.1.5, 3.5.4.9, 6.3.4.3
   ATP + formate + THF ⇌ 10-formyl-THF + ADP + phosphate  (mitochondrion)
   Genes: Q59SM8 or A0A1D8PRL4
   Evidence: PMID 10871621, 1916088, 8852837

7. methenyltetrahydrifikate cyclohydrolase, EC 1.5.1.5, 3.5.4.9, 6.3.4.3
   5,10-methenyl-THF + H2O ⇌ 10-formyl-THF + H+  (mitochondrion)
   Genes: Q59SM8 or A0A1D8PRL4

8. methylenetetrahydrofolate dehydrogenase (NAD), EC 1.5.1.15
   5,10-methylenetetrahydrofolate + NAD → 5,10-methenyl-THF + NADH  (cytosol)
   Genes: A0A1D8PM44

9. methylenetetrahydrofolate dehydrogenase (NADP), EC 1.5.1.5, 3.5.4.9, 6.3.4.3
   5,10-methylenetetrahydrofolate + NADP(+) ⇌ 5,10-methenyl-THF + NADPH  (mitochondrion)
   Genes: Q59SM8 or A0A1D8PRL4
   Evidence: PMID 10871621, 1916088, 8852837

10. tetrahydrofolate aminomethyltransferase, EC 1.4.4.2, 1.8.1.4, 2.1.2.10
   5,10-methenyl-THF + H2O → 5-formyltetrahydrofolic acid + H+  (mitochondrion)
   Genes: Q5AKX1 and A0A1D8PPW9 and Q59RQ6 and A0A1D8PE97

11. 5-formethyltetrahydrofolate cyclo-ligase
   5-formyltetrahydrofolic acid + ATP → 5,10-methenyl-THF + ADP + phosphate  (mitochondrion)
   Genes: Q59TA8

12. 5-formyltetrahydrofolate:10-formyltetrahydrofolate isomerase
   5-formyltetrahydrofolic acid + ATP + H2O → 10-formyl-THF + ADP + H+ + phosphate  (cytosol)
   Genes: Q59TA8

Genes: Q5AEI0, Q5A5S8, Q59TA8, Q59SM8, A0A1D8PRL4, A0A1D8PM44, Q5AKX1, A0A1D8PPW9, Q59RQ6, A0A1D8PE97

Subsystem: One carbon pool by folate